One subsystem of Lactobacillus brevis DmCS_003 (Tjmoutinho/Lactobacillus), a genome-scale metabolic model of Levilactobacillus brevis: 4 reactions and 3 genes.
The model file names no subsystems; reactions are grouped by the subsystem or pathway that their identifiers have in BiGG, VMH, KEGG or MetaCyc, so a group may be only a fragment of its pathway.

- H2O + H+ + Cyromazine <-> NH3 + N-Cyclopropylammeline in the cytosol. rxn04779 (EC 3.5.4.-), encoded by 1580__SBML_DOT2SBML_DOT__peg_._2502.
- H2O + H+ + N-Cyclopropylammeline <-> NH3 + N-Cyclopropylammelide in the cytosol. rxn04780 (EC 3.5.4.-), encoded by 1580__SBML_DOT2SBML_DOT__peg_._2502.
- H2O + H+ + N-Cyclopropylammelide <-> Cyanuric acid + Cyclopropylamine in the cytosol. rxn04781 (EC 3.5.4.-), encoded by 1580__SBML_DOT2SBML_DOT__peg_._2502.
- H2O + Biuret <-> NH3 + Allophanate in the cytosol. biuret amidohydrolase (EC 3.5.1.84), encoded by 1580__SBML_DOT2SBML_DOT__peg_._1526 or 1580__SBML_DOT2SBML_DOT__peg_._2517.

Subsystem: Atrazine degradation